Fructose and mannose metabolism in Alteromonas macleodii
Subsystem of MIT1002_union_SEED_model (C-CoMP-STC/GEM-mit1002), a genome-scale metabolic model of Alteromonas macleodii. It holds 14 reactions and 12 genes.
The model file names no subsystems; reactions are grouped by the subsystem or pathway that their identifiers have in BiGG, VMH, KEGG or MetaCyc, so a group may be only a fragment of its pathway.

1. ATP:L-fuculose 1-phosphotransferase (rxn02319_c0), EC 2.7.1.51
   ATP + L-Fuculose -> ADP + H+ + L-Fuculose1-phosphate  (cytosol_0)
   Genes: MIT1002_03301

2. L-Fuculose-1-phosphate lactaldehyde-lyase (rxn01620_c0), EC 4.1.2.17
   L-Fuculose1-phosphate <-> Glycerone-phosphate + L-Lactaldehyde  (cytosol_0)
   Genes: MIT1002_02533

3. D-Fructose 1-phosphate D-glyceraldehyde-3-phosphate-lyase (rxn01870_c0), EC 4.1.2.13
   D-fructose-1-phosphate <-> Glycerone-phosphate + D-Glyceraldehyde  (cytosol_0)
   Genes: MIT1002_00864 or MIT1002_02533

4. alpha-D-mannosyl-3-phosphoglycerate phosphohydrolase (rxn04037_c0), EC 3.1.3.70
   H2O + 2-(alpha-D-Mannosyl)-3-phosphoglycerate -> Phosphate + H+ + alpha-Mannosylglycerate  (cytosol_0)
   Genes: MIT1002_02228

5. D-Mannitol:NAD+ 2-oxidoreductase (rxn00629_c0), EC 1.1.1.11, 1.1.1.124, 1.1.1.138
   NAD + D-Mannitol <-> NADH + H+ + D-Fructose  (cytosol_0)
   Genes: MIT1002_02432

6. ATP:D-fructose 1-phosphotransferase (rxn00627_c0), EC 2.7.1.3
   ATP + D-Fructose -> ADP + H+ + D-fructose-1-phosphate  (cytosol_0)
   Genes: MIT1002_02227

7. ATP:D-fructose-1-phosphate 6-phosphotransferase (rxn01492_c0), EC 2.7.1.56
   ATP + D-fructose-1-phosphate -> ADP + H+ + D-fructose-1,6-bisphosphate  (cytosol_0)
   Genes: MIT1002_00189

8. ATP:D-fructose 6-phosphotransferase (rxn15081_c0), EC 2.7.1.1, 2.7.1.4
   ATP + D-Fructose -> ADP + H+ + 6-O-phosphonato-beta-D-fructofuranose  (cytosol_0)
   Genes: MIT1002_03770

9. D-mannose-6-phosphate aldose-ketose-isomerase (rxn15270_c0), EC 5.3.1.8
   D-mannose-6-phosphate <-> 6-O-phosphonato-beta-D-fructofuranose  (cytosol_0)
   Genes: MIT1002_03581

10. L-Rhamnose ketol-isomerase (rxn01761_c0), EC 5.3.1.14
   L-Rhamnose <-> L-Rhamnulose  (cytosol_0)
   Genes: MIT1002_03298

11. L-Rhamnose ketol-isomerase (rxn15337_c0), EC 5.3.1.14
   beta-L-Rhamnose <-> L-Rhamnulose  (cytosol_0)
   Genes: MIT1002_03298

12. L-Rhamnose ketol-isomerase (rxn15338_c0), EC 5.3.1.14
   alpha-L-Rhamnose <-> L-Rhamnulose  (cytosol_0)
   Genes: MIT1002_03298

13. D-Mannose 6-phosphate 1,6-phosphomutase (rxn01329_c0), EC 5.4.2.8
   D-mannose-6-phosphate <-> D-Mannose1-phosphate  (cytosol_0)
   Genes: MIT1002_01940

14. GTP:alpha-D-mannose-1-phosphate guanylyltransferase (rxn00641_c0), EC 2.7.7.13
   GTP + D-Mannose1-phosphate -> PPi + GDP-mannose  (cytosol_0)
   Genes: MIT1002_03581 or MIT1002_01607